A KEGG organism pathway
Organism: Medicago truncatula (barrel medic) (Eukaryotes > Plants > Eudicots > Pea family)
Derived from the reference map by orthology, which does not show that the pathway is active here.

Reaction sequence 1
1. ADP => dADP. dADP + Thioredoxin disulfide + H2O <=> Thioredoxin + ADP (R02017, EC 1.17.4.1). Catalysed by ribonucleoside-diphosphate reductase subunit M1: 11438405, 25488510; ribonucleoside-diphosphate reductase subunit M2: 25480771, 25483253, 25494012, 25497818, 25502786.
2. dADP <=> dATP. ATP + dADP <=> ADP + dATP (R01137, EC 2.7.4.6). Catalysed by nucleoside-diphosphate kinase: 11407961, 25500090.
3. New starting compound: GDP => dGDP. dGDP + Thioredoxin disulfide + H2O <=> GDP + Thioredoxin (R02019, EC 1.17.4.1). Catalysed by ribonucleoside-diphosphate reductase subunit M1: 11438405, 25488510; ribonucleoside-diphosphate reductase subunit M2: 25480771, 25483253, 25494012, 25497818, 25502786.
4. dGDP <=> dGTP. ATP + dGDP <=> ADP + dGTP (R01857, EC 2.7.4.6). Catalysed by nucleoside-diphosphate kinase: 11407961, 25500090.
5. New starting compound: CDP => dCDP. dCDP + Thioredoxin disulfide + H2O <=> Thioredoxin + CDP (R02024, EC 1.17.4.1). Catalysed by ribonucleoside-diphosphate reductase subunit M1: 11438405, 25488510; ribonucleoside-diphosphate reductase subunit M2: 25480771, 25483253, 25494012, 25497818, 25502786.
6. dCDP <=> dCTP. ATP + dCDP <=> ADP + dCTP (R02326, EC 2.7.4.6). Catalysed by nucleoside-diphosphate kinase: 11407961, 25500090.
7. New starting compound: UDP <=> dUDP. dUDP + Thioredoxin disulfide + H2O <=> Thioredoxin + UDP (R02018, EC 1.17.4.1). Catalysed by ribonucleoside-diphosphate reductase subunit M1: 11438405, 25488510; ribonucleoside-diphosphate reductase subunit M2: 25480771, 25483253, 25494012, 25497818, 25502786.
8. dUDP <=> dUTP. ATP + dUDP <=> ADP + dUTP (R02331, EC 2.7.4.6). Catalysed by nucleoside-diphosphate kinase: 11407961, 25500090.

Reaction sequence 2
1. UDP <=> dUDP. Reaction R02018 (11438405, 25488510, 25480771, 25483253, 25494012, 25497818, 25502786), as in step 7 of reaction sequence 1.
2. dUDP <=> dUTP. Reaction R02331 (11407961, 25500090), as in step 8 of reaction sequence 1.
3. dUTP => dUMP. dUTP + H2O <=> dUMP + Diphosphate (R02100, EC 3.6.1.23). Catalysed by dUTP diphosphatase: 25489181.
4. dUMP => dTMP. dUMP + 5,10-Methylenetetrahydrofolate <=> Dihydrofolate + dTMP (R02101, EC 2.1.1.45). Catalysed by dihydrofolate reductase / thymidylate synthase: 11415341, 11440565, 25495385.
5. dTMP => dTDP. ATP + dTMP <=> ADP + dTDP (R02094, EC 2.7.4.9). Catalysed by dTMP kinase: 11405368, 25480774.
6. dTDP <=> dTTP. ATP + dTDP <=> ADP + dTTP (R02093, EC 2.7.4.6). Catalysed by nucleoside-diphosphate kinase: 11407961, 25500090.

Reaction sequence 3
1. IMP => Xanthosine 5'-phosphate. IMP + NAD+ + H2O <=> Xanthosine 5'-phosphate + NADH + H+ (R01130, EC 1.1.1.205). Catalysed by IMP dehydrogenase: 11439043.
2. Xanthosine 5'-phosphate => GMP. ATP + Xanthosine 5'-phosphate + Ammonia <=> AMP + Diphosphate + GMP (R01230, EC 6.3.5.2). Catalysed by GMP synthase (glutamine-hydrolysing): 25502051. Alternatively: ATP + Xanthosine 5'-phosphate + L-Glutamine + H2O <=> AMP + Diphosphate + GMP + L-Glutamate (R01231, EC 6.3.5.2). Catalysed by GMP synthase (glutamine-hydrolysing): 25502051.
3. GMP <=> GDP. ATP + GMP <=> ADP + GDP (R00332, EC 2.7.4.8). Catalysed by guanylate kinase: 11433812, 25486064.
4. GDP <=> GTP. ATP + GDP <=> ADP + GTP (R00330, EC 2.7.4.6). Catalysed by nucleoside-diphosphate kinase: 11407961, 25500090.

Reaction sequence 4
1. UMP <=> UDP. ATP + UMP <=> ADP + UDP (R00158, EC 2.7.4.14, 2.7.4.22). Catalysed by uridylate kinase: 11437214; UMP-CMP kinase: 11405787, 11425503, 25491834.
2. UDP <=> UTP. ATP + UDP <=> ADP + UTP (R00156, EC 2.7.4.6). Catalysed by nucleoside-diphosphate kinase: 11407961, 25500090.
3. UTP => CTP. ATP + UTP + Ammonia <=> ADP + Orthophosphate + CTP (R00571, EC 6.3.4.2). Catalysed by CTP synthase: 11419996, 11423868, 11444287, 25502430. Alternatively: ATP + UTP + L-Glutamine + H2O <=> ADP + Orthophosphate + CTP + L-Glutamate (R00573, EC 6.3.4.2). Catalysed by CTP synthase: 11419996, 11423868, 11444287, 25502430.
4. CTP <=> CDP. ATP + CDP <=> ADP + CTP (R00570, EC 2.7.4.6). Catalysed by nucleoside-diphosphate kinase: 11407961, 25500090.

Reaction sequence 5
1. IMP => N6-(1,2-Dicarboxyethyl)-AMP. GTP + IMP + L-Aspartate <=> GDP + Orthophosphate + N6-(1,2-Dicarboxyethyl)-AMP (R01135, EC 6.3.4.4). Catalysed by adenylosuccinate synthase: 11440429.
2. N6-(1,2-Dicarboxyethyl)-AMP => AMP. N6-(1,2-Dicarboxyethyl)-AMP <=> Fumarate + AMP (R01083, EC 4.3.2.2). Catalysed by adenylosuccinate lyase: 11444747.
3. AMP <=> ADP. ATP + AMP <=> 2 ADP (R00127, EC 2.7.4.3). Catalysed by adenylate kinase: 11407139, 11429873, 11432926, 120576796, 25484059, 25488395; adenylate kinase: 11432884.
4. ADP <=> ATP. ATP + NDP <=> ADP + Nucleoside triphosphate (R00331, EC 2.7.4.6). Catalysed by nucleoside-diphosphate kinase: 11407961, 25500090.

Reaction sequence 6 (genes listed for only part of it)
1. AMP => IMP. AMP + H2O <=> IMP + Ammonia (R00181, EC 3.5.4.6). Catalysed by AMP deaminase: 112417574, 11411569, 25502814.
2. IMP => Inosine. IMP + H2O <=> Inosine + Orthophosphate (R01126, EC 3.1.3.5). Catalysed by 5'/3'-nucleotidase: 11417330, 11425771, 11438663, 11439598.
3. From the substrate of step 1: AMP => Adenosine. AMP + H2O <=> Adenosine + Orthophosphate (R00183, EC 3.1.3.5). Catalysed by 5'/3'-nucleotidase: 11417330, 11425771, 11438663, 11439598.
4. Adenosine => Inosine. Reaction R01560. No gene is listed for this step.
5. Inosine <=> Hypoxanthine. Reaction R01863. No gene is listed for this step.
6. Hypoxanthine => Xanthine. Hypoxanthine + NAD+ + H2O <=> Xanthine + NADH + H+ (R01768, EC 1.17.1.4). Catalysed by xanthine dehydrogenase/oxidase: 11431418. Alternatively: Hypoxanthine + Oxygen + H2O <=> Xanthine + Hydrogen peroxide (R01769, EC 1.17.3.2). Catalysed by xanthine dehydrogenase/oxidase: 11431418.
7. Xanthine => Urate. Xanthine + NAD+ + H2O <=> Urate + NADH + H+ (R02103, EC 1.17.1.4). Catalysed by xanthine dehydrogenase/oxidase: 11431418. Alternatively: Xanthine + H2O + Oxygen <=> Urate + Hydrogen peroxide (R02107, EC 1.17.3.2). Catalysed by xanthine dehydrogenase/oxidase: 11431418.

Further reactions
* GMP => Guanosine. GMP + H2O <=> Guanosine + Orthophosphate (R01227, EC 3.1.3.5). Catalysed by 5'/3'-nucleotidase: 11417330, 11425771, 11438663, 11439598.
* ADP => AMP. ADP + H2O <=> AMP + Orthophosphate (R00122, EC 3.6.1.5). Catalysed by apyrase: 11413244; apyrase: 112416222, 11424566, 11436281, 11441027, 11441028, 11443103, 25495872.
* Adenine <=> AMP. AMP + Diphosphate <=> Adenine + 5-Phospho-alpha-D-ribose 1-diphosphate (R00190, EC 2.4.2.7). Catalysed by adenine phosphoribosyltransferase: 11436051, 11439020, 25489954, 25493618.
* Hypoxanthine => IMP. IMP + Diphosphate <=> Hypoxanthine + 5-Phospho-alpha-D-ribose 1-diphosphate (R01132, EC 2.4.2.8). Catalysed by hypoxanthine phosphoribosyltransferase: 25485030.
* GDP => GMP. GDP + H2O <=> GMP + Orthophosphate (R00328, EC 3.6.1.5). Catalysed by apyrase: 11413244; apyrase: 112416222, 11424566, 11436281, 11441027, 11441028, 11443103, 25495872.
* dGMP => Deoxyguanosine. dGMP + H2O <=> Deoxyguanosine + Orthophosphate (R01968, EC 3.1.3.5, 3.1.3.89). Catalysed by 5'/3'-nucleotidase: 11417330, 11425771, 11438663, 11439598; 5'-deoxynucleotidase: 120578197, 25480606, 25494275, 25494276.
* Guanine => GMP. GMP + Diphosphate <=> Guanine + 5-Phospho-alpha-D-ribose 1-diphosphate (R01229, EC 2.4.2.8). Catalysed by hypoxanthine phosphoribosyltransferase: 25485030.
* dGMP <=> dGDP. ATP + dGMP <=> ADP + dGDP (R02090, EC 2.7.4.8). Catalysed by guanylate kinase: 11433812, 25486064.
* CDP => CMP. CDP + H2O <=> CMP + Orthophosphate (R00514, EC 3.6.1.5). Catalysed by apyrase: 11413244; apyrase: 112416222, 11424566, 11436281, 11441027, 11441028, 11443103, 25495872.
* Uracil => UMP. UMP + Diphosphate <=> Uracil + 5-Phospho-alpha-D-ribose 1-diphosphate (R00966, EC 2.4.2.9). Catalysed by uracil phosphoribosyltransferase: 25491555.
* UMP => Uridine. UMP + H2O <=> Uridine + Orthophosphate (R00963, EC 3.1.3.5). Catalysed by 5'/3'-nucleotidase: 11417330, 11425771, 11438663, 11439598.
* Uridine => UMP. ATP + Uridine <=> ADP + UMP (R00964, EC 2.7.1.48). Catalysed by uridine kinase: 11407137, 11416863, 11433705, 11444865, 11446601, 25492797, 25497859, 25501494.
* Uridine => UMP. GTP + Uridine <=> GDP + UMP (R00968, EC 2.7.1.48). Catalysed by uridine kinase: 11407137, 11416863, 11433705, 11444865, 11446601, 25492797, 25497859, 25501494.
* Uridine => Uracil. Uridine + H2O <=> Uracil + D-Ribose (R01080, EC 3.2.2.3). Catalysed by uridine nucleosidase: 11428555, 11430380, 11434767.
* CMP => Cytidine. CMP + H2O <=> Cytidine + Orthophosphate (R00511, EC 3.1.3.5, 3.1.3.91). Catalysed by 5'/3'-nucleotidase: 11417330, 11425771, 11438663, 11439598; 7-methylguanosine nucleotidase: 11415179.
* Cytidine => CMP. ATP + Cytidine <=> ADP + CMP (R00513, EC 2.7.1.48). Catalysed by uridine kinase: 11407137, 11416863, 11433705, 11444865, 11446601, 25492797, 25497859, 25501494.
* CMP <=> CDP. ATP + CMP <=> ADP + CDP (R00512, EC 2.7.4.14). Catalysed by UMP-CMP kinase: 11405787, 11425503, 25491834.
* Cytidine => CMP. GTP + Cytidine <=> GDP + CMP (R00517, EC 2.7.1.48). Catalysed by uridine kinase: 11407137, 11416863, 11433705, 11444865, 11446601, 25492797, 25497859, 25501494.
* Cytidine => Uridine. Cytidine + H2O <=> Uridine + Ammonia (R01878, EC 3.5.4.5). Catalysed by cytidine deaminase: 11428999, 11430168.
* dCTP => dCMP. dCTP + H2O <=> dCMP + Diphosphate (R01668, EC 3.6.1.12). Catalysed by dCTP diphosphatase: 11431912.
* dCMP => dUMP. dCMP + H2O <=> dUMP + Ammonia (R01663, EC 3.5.4.12). Catalysed by dCMP deaminase: 11409501.
* dUMP => dUDP. ATP + dUMP <=> ADP + dUDP (R02098, EC 2.7.4.9). Catalysed by dTMP kinase: 11405368, 25480774.
* dUMP => Deoxyuridine. dUMP + H2O <=> Deoxyuridine + Orthophosphate (R02102, EC 3.1.3.5, 3.1.3.89). Catalysed by 5'/3'-nucleotidase: 11417330, 11425771, 11438663, 11439598; 5'-deoxynucleotidase: 120578197, 25480606, 25494275, 25494276.
* Deoxyuridine => dUMP. ATP + Deoxyuridine <=> ADP + dUMP (R02099, EC 2.7.1.21). Catalysed by thymidine kinase: 112418988, 11436557.
* dCMP => Deoxycytidine. dCMP + H2O <=> Deoxycytidine + Orthophosphate (R01664, EC 3.1.3.5, 3.1.3.89). Catalysed by 5'/3'-nucleotidase: 11417330, 11425771, 11438663, 11439598; 5'-deoxynucleotidase: 120578197, 25480606, 25494275, 25494276.
* dCMP <=> dCDP. ATP + dCMP <=> ADP + dCDP (R01665, EC 2.7.4.14). Catalysed by UMP-CMP kinase: 11405787, 11425503, 25491834.
* Deoxycytidine => Deoxyuridine. Deoxycytidine + H2O <=> Deoxyuridine + Ammonia (R02485, EC 3.5.4.5). Catalysed by cytidine deaminase: 11428999, 11430168.
* dTMP => Thymidine. dTMP + H2O <=> Thymidine + Orthophosphate (R01569, EC 3.1.3.5, 3.1.3.89). Catalysed by 5'/3'-nucleotidase: 11417330, 11425771, 11438663, 11439598; 5'-deoxynucleotidase: 120578197, 25480606, 25494275, 25494276.
* Thymidine => dTMP. ATP + Thymidine <=> ADP + dTMP (R01567, EC 2.7.1.21). Catalysed by thymidine kinase: 112418988, 11436557.
* dTDP => dTMP. dTDP + H2O <=> dTMP + Orthophosphate (R02092, EC 3.6.1.5). Catalysed by apyrase: 11413244; apyrase: 112416222, 11424566, 11436281, 11441027, 11441028, 11443103, 25495872.
* dTTP => dTDP. dTTP + H2O <=> dTDP + Orthophosphate (R02095, EC 3.6.1.5). Catalysed by apyrase: 11413244; apyrase: 112416222, 11424566, 11436281, 11441027, 11441028, 11443103, 25495872.
* dTTP => dTMP. dTTP + H2O <=> dTMP + Diphosphate (R11323, EC 3.6.1.9). Catalysed by ectonucleotide pyrophosphatase/phosphodiesterase family member 1/3: 11436512, 11439434.
* Adenosine <=> AMP. ATP + Adenosine <=> ADP + AMP (R00185, EC 2.7.1.20). Catalysed by adenosine kinase: 11421324, 25494427.
* Xanthine => Xanthosine 5'-phosphate. Xanthosine 5'-phosphate + Diphosphate <=> Xanthine + 5-Phospho-alpha-D-ribose 1-diphosphate (R02142, EC 2.4.2.8). Catalysed by hypoxanthine phosphoribosyltransferase: 25485030.
* Xanthosine 5'-phosphate => Xanthosine. Xanthosine 5'-phosphate + H2O <=> Xanthosine + Orthophosphate (R02719, EC 3.1.3.5). Catalysed by 5'/3'-nucleotidase: 11417330, 11425771, 11438663, 11439598.
* ATP => ADP. ATP + H2O <=> ADP + Orthophosphate (R00086, EC 3.6.1.15, 3.6.1.5). Catalysed by apyrase: 11413244; nucleoside-triphosphatase: 11411926; apyrase: 112416222, 11424566, 11436281, 11441027, 11441028, 11443103, 25495872.
* ATP => AMP. ATP + H2O <=> AMP + Diphosphate (R00087, EC 3.6.1.9). Catalysed by ectonucleotide pyrophosphatase/phosphodiesterase family member 1/3: 11436512, 11439434.
* GTP => GDP. GTP + H2O <=> GDP + Orthophosphate (R00335, EC 3.6.1.5). Catalysed by apyrase: 11413244; apyrase: 112416222, 11424566, 11436281, 11441027, 11441028, 11443103, 25495872.
* GTP => GMP. GTP + H2O <=> GMP + Diphosphate (R00426, EC 3.6.1.9). Catalysed by ectonucleotide pyrophosphatase/phosphodiesterase family member 1/3: 11436512, 11439434.
* UTP => UDP. UTP + H2O <=> UDP + Orthophosphate (R00159, EC 3.6.1.5). Catalysed by apyrase: 11413244; apyrase: 112416222, 11424566, 11436281, 11441027, 11441028, 11443103, 25495872.
* UTP => UMP. UTP + H2O <=> UMP + Diphosphate (R00662, EC 3.6.1.9). Catalysed by ectonucleotide pyrophosphatase/phosphodiesterase family member 1/3: 11436512, 11439434.
* CTP => CMP. CTP + H2O <=> CMP + Diphosphate (R00515, EC 3.6.1.9). Catalysed by ectonucleotide pyrophosphatase/phosphodiesterase family member 1/3: 11436512, 11439434.
* CTP => CDP. CTP + H2O <=> CDP + Orthophosphate (R00569, EC 3.6.1.5). Catalysed by apyrase: 11413244; apyrase: 112416222, 11424566, 11436281, 11441027, 11441028, 11443103, 25495872.
* XTP => Xanthosine 5'-phosphate. XTP + H2O <=> Xanthosine 5'-phosphate + Diphosphate (R02720, EC 3.6.1.66). Catalysed by XTP/dITP diphosphohydrolase: 25483117.
* dIDP <=> dITP. ATP + dIDP <=> ADP + dITP (R03530, EC 2.7.4.6). Catalysed by nucleoside-diphosphate kinase: 11407961, 25500090.
* dITP => 2'-Deoxyinosine 5'-phosphate. dITP + H2O <=> 2'-Deoxyinosine 5'-phosphate + Diphosphate (R03531, EC 3.6.1.66). Catalysed by XTP/dITP diphosphohydrolase: 25483117.
* 2'-Deoxyinosine 5'-phosphate => Deoxyinosine. 2'-Deoxyinosine 5'-phosphate + H2O <=> Deoxyinosine + Orthophosphate (R12958, EC 3.1.3.5, 3.1.3.89). Catalysed by 5'/3'-nucleotidase: 11417330, 11425771, 11438663, 11439598; 5'-deoxynucleotidase: 120578197, 25480606, 25494275, 25494276.
* ITP => IDP. ITP + H2O <=> IDP + Orthophosphate (R00719, EC 3.6.1.5). Catalysed by apyrase: 11413244; apyrase: 112416222, 11424566, 11436281, 11441027, 11441028, 11443103, 25495872.
* IDP <=> ITP. ATP + IDP <=> ADP + ITP (R00722, EC 2.7.4.6). Catalysed by nucleoside-diphosphate kinase: 11407961, 25500090.
* IDP => IMP. IDP + H2O <=> IMP + Orthophosphate (R00961, EC 3.6.1.5). Catalysed by apyrase: 11413244; apyrase: 112416222, 11424566, 11436281, 11441027, 11441028, 11443103, 25495872.
* dAMP <=> dADP. ATP + dAMP <=> ADP + dADP (R01547, EC 2.7.4.3). Catalysed by adenylate kinase: 11407139, 11429873, 11432926, 120576796, 25484059, 25488395; adenylate kinase: 11432884.
* dAMP => Deoxyadenosine. dAMP + H2O <=> Deoxyadenosine + Orthophosphate (R02088, EC 3.1.3.5, 3.1.3.89). Catalysed by 5'/3'-nucleotidase: 11417330, 11425771, 11438663, 11439598; 5'-deoxynucleotidase: 120578197, 25480606, 25494275, 25494276.

Name of this pathway: Nucleotide metabolism - Medicago truncatula (barrel medic)
KEGG pathway mtr01232
Class: Pathway map

Modules complete in this genome
* Adenine ribonucleotide biosynthesis, IMP => ADP,ATP (M00049)
* Guanine ribonucleotide biosynthesis, IMP => GDP,GTP (M00050)
* Pyrimidine ribonucleotide biosynthesis, UMP => UDP/UTP,CDP/CTP (M00052)
* Deoxyribonucleotide biosynthesis, ADP/GDP/CDP/UDP => dATP/dGTP/dCTP/dUTP (M00053)
* Pyrimidine deoxyribonucleotide biosynthesis, UDP => dTTP (M00938)
